180_genome (pavan-kumar-s/community_modelling): purine deoxyribonucleosides degradation II
Organism: an organism or community that the file does not name
13 reactions and 2 genes.

1. Adenosine aminohydrolase (rxn01137_c0), EC 3.5.4.4
   H2O + H+ + Adenosine -> NH3 + Inosine  (cytosol)

2. inosine:phosphate alpha-D-ribosyltransferase (rxn01358_c0), EC 2.4.2.1
   Phosphate + Inosine <-> Ribose 1-phosphate + HYXN  (cytosol)
   Genes: NODE_1_375956_376750

3. Deoxyinosine:orthophosphate ribosyltransferase (rxn01985_c0), EC 2.4.2.2, 2.4.2.4
   Phosphate + Deoxyinosine <-> deoxyribose-1-phosphate + HYXN  (cytosol)
   Genes: NODE_1_1370385_1369132 or NODE_1_375956_376750

4. Deoxyguanosine:orthophosphate ribosyltransferase (rxn01446_c0), EC 2.4.2.2, 2.4.2.4
   Phosphate + Deoxyguanosine <-> Guanine + deoxyribose-1-phosphate  (cytosol)
   Genes: NODE_1_1370385_1369132 or NODE_1_375956_376750

5. guanosine:phosphate alpha-D-ribosyltransferase (rxn01548_c0), EC 2.4.2.1
   Phosphate + Guanosine <-> Ribose 1-phosphate + Guanine  (cytosol)
   Genes: NODE_1_375956_376750

6. Adenosine:phosphate alpha-D-ribosyltransferase (rxn01138_c0), EC 2.4.2.1
   Phosphate + Adenosine <-> Adenine + Ribose 1-phosphate  (cytosol)
   Genes: NODE_1_375956_376750

7. Deoxyadenosine:orthophosphate ribosyltransferase (rxn01859_c0), EC 2.4.2.1
   Phosphate + Deoxyadenosine <-> Adenine + deoxyribose-1-phosphate  (cytosol)
   Genes: NODE_1_375956_376750

8. deoxyuridine:orthophosphate 2-deoxy-D-ribosyltransferase (rxn01799_c0), EC 2.4.2.2, 2.4.2.4
   Phosphate + Deoxyuridine <-> Uracil + deoxyribose-1-phosphate  (cytosol)
   Genes: NODE_1_1370385_1369132 or NODE_1_375956_376750

9. purine-nucleoside:phosphate ribosyltransferase (rxn01684_c0), EC 2.4.2.1
   Phosphate + Nebularine <-> Ribose 1-phosphate + Purine  (cytosol)
   Genes: NODE_1_375956_376750

10. N-Ribosylnicotinamide:orthophosphate ribosyltransferase (rxn01646_c0), EC 2.4.2.1
   Phosphate + N-Ribosylnicotinamide -> H+ + Ribose 1-phosphate + Nicotinamide  (cytosol)
   Genes: NODE_1_375956_376750

11. Nicotinate D-ribonucleoside:orthophosphate ribosyltransferase (rxn01647_c0), EC 2.4.2.1
   Phosphate + Nicotinate D-ribonucleoside -> H+ + Ribose 1-phosphate + Niacin  (cytosol)
   Genes: NODE_1_375956_376750

12. Xanthosine:orthophosphate ribosyltransferase (rxn01649_c0), EC 2.4.2.1
   Phosphate + Xanthosine -> Ribose 1-phosphate + XAN  (cytosol)
   Genes: NODE_1_375956_376750

13. Deoxyadenosine aminohydrolase (rxn01858_c0), EC 3.5.4.4
   H2O + H+ + Deoxyadenosine -> NH3 + Deoxyinosine  (cytosol)